Phosphatidylethanolamine Biosynthesis PE(22:5(4Z,7Z,10Z,13Z,16Z)/14:1(9Z)) (SMP0150812)

Organism: Bos taurus
Category: Metabolite Pathway / Metabolic
Propagated by homology from SMP0015752

Description:
Phosphatidylethanolamines (PE) are a class of phospholipids that incorporate a phosphoric acid headgroup into a diacylglycerol backbone. They are the second most abundant phospholipid in eukaryotic cell membranes, and contrary to phosphatidylcholine, it is concentrated with phosphatidylserine in the cell membrane's inner leaflet. In Homo sapiens, there exist two phosphatidylethanolamine biosynthesis pathways. In the visualization, all enzymes that are dark green in colour are membrane-localized. The first pathway synthesizes phosphatidylethanolamine from ethanolamine via the Kennedy pathway. First, the cytosol-localized enzyme choline/ethanolamine kinase catalyzes the conversion of choline into phosphocholine. Second, choline-phosphate cytidylyltransferase, localized to the endoplasmic reticulum membrane, catalyzes the conversion of phosphocholine to CDP-choline. Last, choline/ethanolaminephosphotransferase catalyzes phosphatidylcholine biosynthesis from CDP-choline. It requires either magnesium or manganese ions as cofactors. Phosphatidylethanolamine is also synthesized from phosphatidylserine at the mitochondrial inner membrane by phosphatidylserine decarboxylase. Phosphatidylserine, itself, is synthesized using a base-exchange reaction with phosphatidylcholine. This reaction is catalyzed by phosphatidylserine synthase which is located in the endoplasmic reticulum membrane.

Reactions among these elements:
1. Ethanolamine + Adenosine triphosphate => O-Phosphoethanolamine + Adenosine diphosphate + Hydrogen Ion; catalysed by Choline/ethanolamine kinase
2. Cytidine triphosphate + O-Phosphoethanolamine => Pyrophosphate + CDP-ethanolamine; catalysed by Ethanolamine-phosphate cytidylyltransferase (PCYT2)
3. CDP-ethanolamine + DG(22:5(4Z,7Z,10Z,13Z,16Z)/14:1(9Z)/0:0) => Cytidine monophosphate + PE(22:5(4Z,7Z,10Z,13Z,16Z)/14:1(9Z)); catalysed by Choline/ethanolaminephosphotransferase
4. PC(22:5(4Z,7Z,10Z,13Z,16Z)/14:1(9Z)) + L-Serine => Choline + PS(22:5(4Z,7Z,10Z,13Z,16Z)/14:1(9Z)); catalysed by Phosphatidylserine synthase
5. PS(22:5(4Z,7Z,10Z,13Z,16Z)/14:1(9Z)) => PE(22:5(4Z,7Z,10Z,13Z,16Z)/14:1(9Z)) + Carbon dioxide; catalysed by Phosphatidylserine decarboxylase

Proteins:
Ethanolamine-phosphate cytidylyltransferase (PCYT2, Q5EA75)

Metabolites:
Adenosine diphosphate; Adenosine triphosphate; Carbon dioxide; CDP-ethanolamine; Choline; Cytidine monophosphate; Cytidine triphosphate; DG(22:5(4Z,7Z,10Z,13Z,16Z)/14:1(9Z)/0:0); Ethanolamine; Hydrogen Ion; L-Serine; O-Phosphoethanolamine; PC(22:5(4Z,7Z,10Z,13Z,16Z)/14:1(9Z)); PE(22:5(4Z,7Z,10Z,13Z,16Z)/14:1(9Z)); Phosphatidylcholine; PS(22:5(4Z,7Z,10Z,13Z,16Z)/14:1(9Z)); Pyrophosphate

References:
PMID 19393038, PMID 16305752, PMID 6859873